Porphyrin and Chlorophyll Metabolism in Yarrowia lipolytica CLIB122
Subsystem of Kavšček2015 - Genome-scale metabolic model of Yarrowia lipolytica (iMK735) (27410/group-assingment-team-10), a genome-scale metabolic model of Yarrowia lipolytica CLIB122. It holds 9 reactions and 9 genes.

1. 5 aminolevulinate synthase (ALASm), EC 2.3.1.37
   Glycine + H + Succinyl CoA -> 5 Amino 4 oxopentanoate + CO2 + CoA  (mitochondria)
   Genes: YALI0C06083g

2. porphobilinogen synthase (PPBNGS), EC 4.2.1.24
   2 5 Amino 4 oxopentanoate -> H + 2 H2O + Porphobilinogen  (cytosol)
   Genes: YALI0F20790g

3. hydroxymethylbilane synthase (HMBS), EC 4.3.1.8
   H2O + 4 Porphobilinogen -> Hydroxymethylbilane + 4 Ammonium  (cytosol)
   Genes: YALI0F26609g

4. uroporphyrinogen III synthase (UPP3S), EC 4.2.1.75
   Hydroxymethylbilane -> H2O + Uroporphyrinogen III  (cytosol)
   Genes: YALI0F09449g

5. uroporphyrinogen methyltransferase (UPP3MT), EC 2.1.1.107
   2 S Adenosyl L methionine + Uroporphyrinogen III -> 2 S Adenosyl L homocysteine + dihydrosirohydrochlorin + H  (cytosol)
   Genes: YALI0A01133g

6. uroporphyrinogen decarboxylase uroporphyrinogen III (UPPDC1), EC 4.1.1.37
   4 H + Uroporphyrinogen III -> 4 CO2 + Coproporphyrinogen III  (cytosol)
   Genes: YALI0C01716g

7. coproporphyrinogen oxidase O2 required (CPPPGO), EC 1.3.3.3
   Coproporphyrinogen III + 2 H + O2 -> 2 CO2 + 2 H2O + Protoporphyrinogen IX  (cytosol)
   Genes: YALI0E29975g

8. protoporphyrinogen oxidase mitochondrial (PPPGOm), EC 1.3.3.4
   3 O2 + 2 Protoporphyrinogen IX -> 6 H2O + 2 Protoporphyrin  (mitochondria)
   Genes: YALI0D23331g

9. Ferrochelatase mitochondrial (FCLTm), EC 4.99.1.1
   Fe2 + Protoporphyrin -> 2 H + Protoheme  (mitochondria)
   Genes: YALI0F19470g